One subsystem of SRR9220022.asm1 (Gibbons-Lab/2021_microbiome_course_data), a genome-scale metabolic model of an organism or community that the file does not name: 3 reactions and 4 genes.
The model file names no subsystems; reactions are grouped by the subsystem or pathway that their identifiers have in BiGG, VMH, KEGG or MetaCyc, so a group may be only a fragment of its pathway.

- 7,8-Dihydrofolate + H+ + NADH → NAD+ + 5,6,7,8-Tetrahydrofolate in the cytosol. Dihydrofolate reductase (NAD+) (EC 1.5.1.3), encoded by k141_1282_125.
- S Aminomethyldihydrolipoylprotein CH6NS2X + 5,6,7,8-Tetrahydrofolate → Dihydrolipolprotein H2S2X + 5,10-Methylenetetrahydrofolate + Ammonium in the cytosol. Glycine cleavage complex (EC 2.1.2.10), encoded by k141_974_75 or (k141_1400_33 and k141_974_75).
- N1-(5-Phospho-D-ribosyl)glycinamide + H2O + 5,10-Methenyltetrahydrofolate → N2-Formyl-N1-(5-phospho-D-ribosyl)glycinamide + 2 H+ + 5,6,7,8-Tetrahydrofolate in the cytosol. FGFT_1, encoded by k141_972_51.

Subsystem: One carbon pool by folate